Beta-alanine metabolism in an organism or community that the file does not name
Subsystem of Genome-scale metabolic model of Aspergillus oryzae (rpazuki/Organisms-Of-Interest), a genome-scale metabolic model of an organism or community that the file does not name. It holds 14 reactions and 7 genes.

1. NAD-dependent aldehyde dehydrogenase, EC 1.2.1.3
   4-aminobutanal + NAD(+) -> gamma-aminobutyrate + NADH  (cytosol)
   Genes: AO090001000162

2. NAD-dependent aldehyde dehydrogenase, EC 1.2.1.3
   4-aminobutanal + NAD(+) -> gamma-aminobutyrate + NADH  (cytosol)
   Genes: AO090023000467

3. NAD-dependent aldehyde dehydrogenase, EC 1.2.1.3
   4-aminobutanal + NAD(+) -> gamma-aminobutyrate + NADH  (mitochondrion)
   Genes: AO090009000417

4. NAD-dependent aldehyde dehydrogenase, EC 1.2.1.3
   4-aminobutanal + NAD(+) -> gamma-aminobutyrate + NADH  (cytosol)
   Genes: AO090009000417

5. NAD-dependent aldehyde dehydrogenase, EC 1.2.1.3
   4-aminobutanal + NAD(+) -> gamma-aminobutyrate + NADH  (cytosol)
   Genes: ZY087055

6. NAD-dependent aldehyde dehydrogenase, EC 1.2.1.3
   (R)-lactaldehyde + NAD(+) <-> (S)-lactate + NADH  (cytosol)
   Genes: AO090001000162

7. NAD-dependent aldehyde dehydrogenase, EC 1.2.1.3
   (R)-lactaldehyde + NAD(+) <-> (S)-lactate + NADH  (cytosol)
   Genes: AO090023000467

8. NAD-dependent aldehyde dehydrogenase, EC 1.2.1.3
   (R)-lactaldehyde + NAD(+) <-> (S)-lactate + NADH  (cytosol)
   Genes: AO090009000417

9. NAD-dependent aldehyde dehydrogenase, EC 1.2.1.3
   (R)-lactaldehyde + NAD(+) <-> (S)-lactate + NADH  (cytosol)
   Genes: ZY087055

10. NAD-dependent aldehyde dehydrogenase, EC 1.2.1.3
   (S)-lactaldehyde + NAD(+) <-> (S)-lactate + NADH  (mitochondrion)
   Genes: AO090009000417

11. Dihydropyrimidine dehydrogenase (NADP), EC 1.3.1.2
   NADPH + uracil -> 5,6-dihydrouracil + NADP(+)  (cytosol)

12. Dihydropyrimidinase, EC 3.5.2.2
   5,6-dihydrouracil + H2O -> N-carbamoyl-?-alanine  (cytosol)
   Genes: AO090009000580

13. Beta-alanine synthase, EC 3.5.1.6
   N-carbamoyl-?-alanine -> beta-alanine + CO2 + NH3  (cytosol)
   Genes: AO090003000384

14. Dihydropyrimidinase, EC 3.5.2.2
   5,6-dihydrouracil + H2O -> N-carbamoyl-?-alanine  (cytosol)
   Genes: AO090026000066

Genes: AO090001000162, AO090023000467, AO090009000417, ZY087055, AO090009000580, AO090026000066, AO090003000384